Shewanella_sp._MR-4_SEED_model (yw595/SEED): Common Pathway For Synthesis of Aromatic Compounds (DAHP synthase to chorismate)
Organism: Shewanella sp.
7 reactions and 10 genes.

1. Phosphoenolpyruvate:D-erythrose-4-phosphate (rxn01332), EC 4.1.2.15
   H2O + Phosphoenolpyruvate + D-Erythrose4-phosphate => Phosphate + H+ + DAHP  (cytosol)
   Genes: (peg.1518) or (peg.2691 and peg.2692) or (peg.3181)

2. 2-Dehydro-3-deoxy-D-arabino-heptonate 7-phosphate phosphate-lyase (rxn02212), EC 4.2.3.4
   DAHP => Phosphate + H+ + 5-Dehydroquinate  (cytosol)
   Genes: peg.3502

3. 3-Dehydroquinate hydro-lyase (rxn02213), EC 4.2.1.10
   5-Dehydroquinate => H2O + 3-Dehydroshikimate  (cytosol)
   Genes: peg.491

4. Shikimate:NADP+ 5-oxidoreductase (rxn01740), EC 1.1.1.282
   NADP + Shikimate <=> NADPH + H+ + 3-Dehydroshikimate  (cytosol)
   Genes: peg.37

5. ATP:shikimate 3-phosphotransferase (rxn01739), EC 2.7.1.71
   ATP + Shikimate <=> ADP + 3-phosphoshikimate  (cytosol)
   Genes: peg.3503

6. Phosphoenolpyruvate:3-phosphoshikimate (rxn02476), EC 2.5.1.19
   Phosphoenolpyruvate + 3-phosphoshikimate <=> Phosphate + H+ + 5-O--1-Carboxyvinyl-3-phosphoshikimate  (cytosol)
   Genes: peg.1830

7. 5-O-(1-Carboxyvinyl)-3-phosphoshikimate phosphate-lyase (rxn01255), EC 4.2.3.5
   5-O--1-Carboxyvinyl-3-phosphoshikimate => Phosphate + H+ + Chorismate  (cytosol)
   Genes: peg.1349

Genes: peg.1830, peg.3502, peg.1518, peg.2691, peg.2692, peg.3181, peg.3503, peg.37, peg.491, peg.1349